Fatty acid biosynthesis - Chlamydia psittaci GR9
KEGG pathway cpsg00061
Organism: Chlamydia psittaci GR9 (Prokaryotes > Bacteria > Chlamydiota > Chlamydia)
The steps and any description are KEGG's general ones. This genome's genes are matched to them by orthology.
Class: Metabolism > Lipid metabolism

[Fatty acid biosynthesis, elongation (module M00083, complete in this genome)]
1) Acetyl-[acyl-carrier protein] + Malonyl-[acyl-carrier protein] => Acetoacetyl-[acp]. Acetyl-[acyl-carrier protein] + Malonyl-[acyl-carrier protein] <=> Acetoacetyl-[acp] + CO2 + Acyl-carrier protein (R04355, EC 2.3.1.179). Catalysed by 3-oxoacyl-[acyl-carrier-protein] synthase II: fabF (B598_0904).
2) Acetoacetyl-[acp] <=> (3R)-3-Hydroxybutanoyl-[acyl-carrier protein]. (3R)-3-Hydroxybutanoyl-[acyl-carrier protein] + NADP+ <=> Acetoacetyl-[acp] + NADPH + H+ (R04533, EC 1.1.1.100). Catalysed by 3-oxoacyl-[acyl-carrier protein] reductase: fabG (B598_0533).
3) (3R)-3-Hydroxybutanoyl-[acyl-carrier protein] <=> But-2-enoyl-[acyl-carrier protein]. (3R)-3-Hydroxybutanoyl-[acyl-carrier protein] <=> But-2-enoyl-[acyl-carrier protein] + H2O (R04428, EC 4.2.1.59). Catalysed by 3-hydroxyacyl-[acyl-carrier-protein] dehydratase: fabZ (B598_0104).
4) But-2-enoyl-[acyl-carrier protein] <=> Butyryl-[acp]. Butyryl-[acp] + NAD+ <=> But-2-enoyl-[acyl-carrier protein] + NADH + H+ (R04429, EC 1.3.1.9). Catalysed by enoyl-[acyl-carrier protein] reductase I: B598_0424. Alternatively: Butyryl-[acp] + NADP+ <=> But-2-enoyl-[acyl-carrier protein] + NADPH + H+ (R04430, EC 1.3.1.10). Catalysed by enoyl-[acyl-carrier protein] reductase I: B598_0424.
5) Butyryl-[acp] + Malonyl-[acyl-carrier protein] => 3-Oxohexanoyl-[acp]. Butyryl-[acp] + Malonyl-[acyl-carrier protein] <=> 3-Oxohexanoyl-[acp] + CO2 + Acyl-carrier protein (R04952, EC 2.3.1.179). Catalysed by 3-oxoacyl-[acyl-carrier-protein] synthase II: fabF.
6) 3-Oxohexanoyl-[acp] <=> (3R)-3-Hydroxyhexanoyl-[acyl-carrier protein]. (3R)-3-Hydroxyhexanoyl-[acyl-carrier protein] + NADP+ <=> 3-Oxohexanoyl-[acp] + NADPH + H+ (R04953, EC 1.1.1.100). Catalysed by 3-oxoacyl-[acyl-carrier protein] reductase: fabG.
7) (3R)-3-Hydroxyhexanoyl-[acyl-carrier protein] <=> trans-Hex-2-enoyl-[acp]. (3R)-3-Hydroxyhexanoyl-[acyl-carrier protein] <=> trans-Hex-2-enoyl-[acp] + H2O (R04954, EC 4.2.1.59). Catalysed by 3-hydroxyacyl-[acyl-carrier-protein] dehydratase: fabZ.
8) trans-Hex-2-enoyl-[acp] <=> Hexanoyl-[acp]. Hexanoyl-[acp] + NAD+ <=> trans-Hex-2-enoyl-[acp] + NADH + H+ (R04955, EC 1.3.1.9). Catalysed by enoyl-[acyl-carrier protein] reductase I: B598_0424. Alternatively: Hexanoyl-[acp] + NADP+ <=> trans-Hex-2-enoyl-[acp] + NADPH + H+ (R04956, EC 1.3.1.10). Catalysed by enoyl-[acyl-carrier protein] reductase I: B598_0424.
9) Hexanoyl-[acp] + Malonyl-[acyl-carrier protein] => 3-Oxooctanoyl-[acp]. Hexanoyl-[acp] + Malonyl-[acyl-carrier protein] <=> 3-Oxooctanoyl-[acp] + CO2 + Acyl-carrier protein (R04957, EC 2.3.1.179). Catalysed by 3-oxoacyl-[acyl-carrier-protein] synthase II: fabF.
10) 3-Oxooctanoyl-[acp] <=> (3R)-3-Hydroxyoctanoyl-[acyl-carrier protein]. (3R)-3-Hydroxyoctanoyl-[acyl-carrier protein] + NADP+ <=> 3-Oxooctanoyl-[acp] + NADPH + H+ (R04536, EC 1.1.1.100). Catalysed by 3-oxoacyl-[acyl-carrier protein] reductase: fabG.
11) (3R)-3-Hydroxyoctanoyl-[acyl-carrier protein] <=> trans-Oct-2-enoyl-[acp]. (3R)-3-Hydroxyoctanoyl-[acyl-carrier protein] <=> trans-Oct-2-enoyl-[acp] + H2O (R04537, EC 4.2.1.59). Catalysed by 3-hydroxyacyl-[acyl-carrier-protein] dehydratase: fabZ.
12) trans-Oct-2-enoyl-[acp] <=> Octanoyl-[acp]. Octanoyl-[acp] + NAD+ <=> trans-Oct-2-enoyl-[acp] + NADH + H+ (R04958, EC 1.3.1.9). Catalysed by enoyl-[acyl-carrier protein] reductase I: B598_0424. Alternatively: Octanoyl-[acp] + NADP+ <=> trans-Oct-2-enoyl-[acp] + NADPH + H+ (R04959, EC 1.3.1.10). Catalysed by enoyl-[acyl-carrier protein] reductase I: B598_0424.
13) Octanoyl-[acp] + Malonyl-[acyl-carrier protein] => 3-Oxodecanoyl-[acp]. Octanoyl-[acp] + Malonyl-[acyl-carrier protein] <=> 3-Oxodecanoyl-[acp] + CO2 + Acyl-carrier protein (R04960, EC 2.3.1.179). Catalysed by 3-oxoacyl-[acyl-carrier-protein] synthase II: fabF.
14) 3-Oxodecanoyl-[acp] <=> (3R)-3-Hydroxydecanoyl-[acyl-carrier protein]. (3R)-3-Hydroxydecanoyl-[acyl-carrier protein] + NADP+ <=> 3-Oxodecanoyl-[acp] + NADPH (R04534, EC 1.1.1.100). Catalysed by 3-oxoacyl-[acyl-carrier protein] reductase: fabG.
15) (3R)-3-Hydroxydecanoyl-[acyl-carrier protein] <=> trans-Dec-2-enoyl-[acp]. (3R)-3-Hydroxydecanoyl-[acyl-carrier protein] <=> trans-Dec-2-enoyl-[acp] + H2O (R04535, EC 4.2.1.59). Catalysed by 3-hydroxyacyl-[acyl-carrier-protein] dehydratase: fabZ.
16) trans-Dec-2-enoyl-[acp] <=> Decanoyl-[acp]. Decanoyl-[acp] + NAD+ <=> trans-Dec-2-enoyl-[acp] + NADH + H+ (R04961, EC 1.3.1.9). Catalysed by enoyl-[acyl-carrier protein] reductase I: B598_0424. Alternatively: Decanoyl-[acp] + NADP+ <=> trans-Dec-2-enoyl-[acp] + NADPH + H+ (R04962, EC 1.3.1.10). Catalysed by enoyl-[acyl-carrier protein] reductase I: B598_0424.
17) Decanoyl-[acp] + Malonyl-[acyl-carrier protein] => 3-Oxododecanoyl-[acp]. Decanoyl-[acp] + Malonyl-[acyl-carrier protein] <=> 3-Oxododecanoyl-[acp] + CO2 + Acyl-carrier protein (R04963, EC 2.3.1.179). Catalysed by 3-oxoacyl-[acyl-carrier-protein] synthase II: fabF.
18) 3-Oxododecanoyl-[acp] <=> (3R)-3-Hydroxydodecanoyl-[acyl-carrier protein]. (3R)-3-Hydroxydodecanoyl-[acyl-carrier protein] + NADP+ <=> 3-Oxododecanoyl-[acp] + NADPH + H+ (R04964, EC 1.1.1.100). Catalysed by 3-oxoacyl-[acyl-carrier protein] reductase: fabG.
19) (3R)-3-Hydroxydodecanoyl-[acyl-carrier protein] <=> trans-Dodec-2-enoyl-[acp]. (3R)-3-Hydroxydodecanoyl-[acyl-carrier protein] <=> trans-Dodec-2-enoyl-[acp] + H2O (R04965, EC 4.2.1.59). Catalysed by 3-hydroxyacyl-[acyl-carrier-protein] dehydratase: fabZ.
20) trans-Dodec-2-enoyl-[acp] <=> Dodecanoyl-[acyl-carrier protein]. Dodecanoyl-[acyl-carrier protein] + NAD+ <=> trans-Dodec-2-enoyl-[acp] + NADH + H+ (R04724, EC 1.3.1.9). Catalysed by enoyl-[acyl-carrier protein] reductase I: B598_0424. Alternatively: Dodecanoyl-[acyl-carrier protein] + NADP+ <=> trans-Dodec-2-enoyl-[acp] + NADPH + H+ (R04725, EC 1.3.1.10). Catalysed by enoyl-[acyl-carrier protein] reductase I: B598_0424.
21) Dodecanoyl-[acyl-carrier protein] + Malonyl-[acyl-carrier protein] => 3-Oxotetradecanoyl-[acp]. Dodecanoyl-[acyl-carrier protein] + Malonyl-[acyl-carrier protein] <=> 3-Oxotetradecanoyl-[acp] + CO2 + Acyl-carrier protein (R04726, EC 2.3.1.179). Catalysed by 3-oxoacyl-[acyl-carrier-protein] synthase II: fabF.
22) 3-Oxotetradecanoyl-[acp] <=> (3R)-3-Hydroxytetradecanoyl-[acyl-carrier protein]. (3R)-3-Hydroxytetradecanoyl-[acyl-carrier protein] + NADP+ <=> 3-Oxotetradecanoyl-[acp] + NADPH + H+ (R04566, EC 1.1.1.100). Catalysed by 3-oxoacyl-[acyl-carrier protein] reductase: fabG.
23) (3R)-3-Hydroxytetradecanoyl-[acyl-carrier protein] <=> trans-Tetradec-2-enoyl-[acp]. (3R)-3-Hydroxytetradecanoyl-[acyl-carrier protein] <=> trans-Tetradec-2-enoyl-[acp] + H2O (R04568, EC 4.2.1.59). Catalysed by 3-hydroxyacyl-[acyl-carrier-protein] dehydratase: fabZ.
24) trans-Tetradec-2-enoyl-[acp] <=> Tetradecanoyl-[acp]. Tetradecanoyl-[acp] + NAD+ <=> trans-Tetradec-2-enoyl-[acp] + NADH + H+ (R04966, EC 1.3.1.9). Catalysed by enoyl-[acyl-carrier protein] reductase I: B598_0424. Alternatively: Tetradecanoyl-[acp] + NADP+ <=> trans-Tetradec-2-enoyl-[acp] + NADPH + H+ (R04967, EC 1.3.1.10). Catalysed by enoyl-[acyl-carrier protein] reductase I: B598_0424.
25) Tetradecanoyl-[acp] + Malonyl-[acyl-carrier protein] => 3-Oxohexadecanoyl-[acp]. Tetradecanoyl-[acp] + Malonyl-[acyl-carrier protein] <=> 3-Oxohexadecanoyl-[acp] + CO2 + Acyl-carrier protein (R04968, EC 2.3.1.179). Catalysed by 3-oxoacyl-[acyl-carrier-protein] synthase II: fabF.
26) 3-Oxohexadecanoyl-[acp] <=> (3R)-3-Hydroxypalmitoyl-[acyl-carrier protein]. (3R)-3-Hydroxypalmitoyl-[acyl-carrier protein] + NADP+ <=> 3-Oxohexadecanoyl-[acp] + NADPH + H+ (R04543, EC 1.1.1.100). Catalysed by 3-oxoacyl-[acyl-carrier protein] reductase: fabG.
27) (3R)-3-Hydroxypalmitoyl-[acyl-carrier protein] <=> trans-Hexadec-2-enoyl-[acp]. (3R)-3-Hydroxypalmitoyl-[acyl-carrier protein] <=> trans-Hexadec-2-enoyl-[acp] + H2O (R04544, EC 4.2.1.59). Catalysed by 3-hydroxyacyl-[acyl-carrier-protein] dehydratase: fabZ.
28) trans-Hexadec-2-enoyl-[acp] <=> Hexadecanoyl-[acp]. Hexadecanoyl-[acp] + NAD+ <=> trans-Hexadec-2-enoyl-[acp] + NADH + H+ (R04969, EC 1.3.1.9). Catalysed by enoyl-[acyl-carrier protein] reductase I: B598_0424. Alternatively: Hexadecanoyl-[acp] + NADP+ <=> trans-Hexadec-2-enoyl-[acp] + NADPH + H+ (R04970, EC 1.3.1.10). Catalysed by enoyl-[acyl-carrier protein] reductase I: B598_0424.

[Fatty acid biosynthesis, initiation (module M00082, complete in this genome)]
1) Acetyl-CoA <=> Malonyl-CoA. ATP + Acetyl-CoA + HCO3- <=> ADP + Orthophosphate + Malonyl-CoA (R00742, EC 6.4.1.2). Catalysed by acetyl-CoA carboxylase, biotin carboxylase subunit: accC (B598_0606); acetyl-CoA carboxylase carboxyl transferase subunit alpha: accA (B598_0416); acetyl-CoA carboxylase carboxyl transferase subunit beta: accD (B598_0378); acetyl-CoA carboxylase biotin carboxyl carrier protein: accB (B598_0605).
2) Malonyl-CoA => Malonyl-[acyl-carrier protein]. Malonyl-CoA + Acyl-carrier protein <=> CoA + Malonyl-[acyl-carrier protein] (R01626, EC 2.3.1.39). Catalysed by [acyl-carrier-protein] S-malonyltransferase: fabD (B598_0532).
3) From the substrate of step 1: Acetyl-CoA => Acetyl-[acyl-carrier protein]. Reaction R01624. No gene is listed for this step.
4) Acetyl-[acyl-carrier protein] + Malonyl-[acyl-carrier protein] => Acetoacetyl-[acp]. Reaction R04355 (fabF), as in step 1 of module M00083.
* Alternative to steps 3-4: Acetyl-CoA + Malonyl-[acyl-carrier protein] => Acetoacetyl-[acp]. Acetyl-CoA + Malonyl-[acyl-carrier protein] <=> Acetoacetyl-[acp] + CoA + CO2 (R10707, EC 2.3.1.180). Catalysed by 3-oxoacyl-[acyl-carrier-protein] synthase III: fabH (B598_0531).

[Further reactions]
* Acyl-[acyl-carrier protein] + Malonyl-[acyl-carrier protein] => 3-Oxoacyl-[acyl-carrier protein]. Acyl-[acyl-carrier protein] + Malonyl-[acyl-carrier protein] <=> 3-Oxoacyl-[acyl-carrier protein] + CO2 + Acyl-carrier protein (R02768, EC 2.3.1.179). Catalysed by 3-oxoacyl-[acyl-carrier-protein] synthase II: fabF.
* 3-Oxoacyl-[acyl-carrier protein] <=> (3R)-3-Hydroxyacyl-[acyl-carrier protein]. (3R)-3-Hydroxyacyl-[acyl-carrier protein] + NADP+ <=> 3-Oxoacyl-[acyl-carrier protein] + NADPH + H+ (R02767, EC 1.1.1.100). Catalysed by 3-oxoacyl-[acyl-carrier protein] reductase: fabG.
* (3R)-3-Hydroxyacyl-[acyl-carrier protein] <=> trans-2,3-Dehydroacyl-[acyl-carrier protein]. (3R)-3-Hydroxyacyl-[acyl-carrier protein] <=> trans-2,3-Dehydroacyl-[acyl-carrier protein] + H2O (R10208, EC 4.2.1.59). Catalysed by 3-hydroxyacyl-[acyl-carrier-protein] dehydratase: fabZ.
* trans-2,3-Dehydroacyl-[acyl-carrier protein] <=> Acyl-[acyl-carrier protein]. Acyl-[acyl-carrier protein] + NAD+ <=> trans-2,3-Dehydroacyl-[acyl-carrier protein] + NADH + H+ (R01403, EC 1.3.1.9). Catalysed by enoyl-[acyl-carrier protein] reductase I: B598_0424.
* trans-2,3-Dehydroacyl-[acyl-carrier protein] <=> Acyl-[acyl-carrier protein]. Acyl-[acyl-carrier protein] + NADP+ <=> trans-2,3-Dehydroacyl-[acyl-carrier protein] + NADPH + H+ (R01404, EC 1.3.1.10). Catalysed by enoyl-[acyl-carrier protein] reductase I: B598_0424.
* Hexadecanoyl-[acp] + Malonyl-[acyl-carrier protein] => 3-Oxostearoyl-[acp]. Hexadecanoyl-[acp] + Malonyl-[acyl-carrier protein] <=> 3-Oxostearoyl-[acp] + Acyl-carrier protein + CO2 (R07762, EC 2.3.1.179). Catalysed by 3-oxoacyl-[acyl-carrier-protein] synthase II: fabF.
* 3-Oxostearoyl-[acp] <=> (3R)-3-Hydroxyoctadecanoyl-[acyl-carrier protein]. 3-Oxostearoyl-[acp] + NADPH + H+ <=> (3R)-3-Hydroxyoctadecanoyl-[acyl-carrier protein] + NADP+ (R07763, EC 1.1.1.100). Catalysed by 3-oxoacyl-[acyl-carrier protein] reductase: fabG.
* (3R)-3-Hydroxyoctadecanoyl-[acyl-carrier protein] <=> (2E)-Octadecenoyl-[acp]. (3R)-3-Hydroxyoctadecanoyl-[acyl-carrier protein] <=> (2E)-Octadecenoyl-[acp] + H2O (R07764, EC 2.3.1.-, 4.2.1.-). Catalysed by 3-hydroxyacyl-[acyl-carrier-protein] dehydratase: fabZ.
* (2E)-Octadecenoyl-[acp] <=> Octadecanoyl-[acyl-carrier protein]. (2E)-Octadecenoyl-[acp] + NADH + H+ <=> Octadecanoyl-[acyl-carrier protein] + NAD+ (R07765, EC 1.3.1.9). Catalysed by enoyl-[acyl-carrier protein] reductase I: B598_0424.

[Other genes on the map]
* acpP (B598_0534): acyl carrier protein [K02078]

[Modules complete in this genome]
* Fatty acid biosynthesis, initiation (M00082)
* Fatty acid biosynthesis, elongation (M00083)
